mycolate biosynthesis in an organism or community that the file does not name
Subsystem of GCA_010669225.1 (dienerlab/2026_strain_course), a genome-scale metabolic model of an organism or community that the file does not name. It holds 84 reactions and 9 genes.

reaction | equation | compartment | EC | gene rule | PMID
Propanoyl-CoA:carbon-dioxide ligase (ADP-forming) | ATP + H2CO3 + Propionyl-CoA → Phosphate + H+ + ADP + D-methylmalonyl-CoA | cytosol | 6.4.1.3 | CP048627_1_1930 | -
Dodecanoyl-[acyl-carrier protein]:malonyl-CoA C-acyltransferase(decarboxylating, oxoacyl- and enoyl-reducing) | H+ + NADH + (2E)-Dodecenoyl-[acp] → NAD + Dodecanoyl-ACP | cytosol | 1.3.1.9 | CP048627_1_1223 or CP048627_1_1764 or CP048627_1_573 | -
dodecanoyl-[acyl-carrier-protein]:malonyl-[acyl-carrier-protein] C-acyltransferase (decarboxylating) | H+ + Dodecanoyl-ACP + Malonyl-acyl-carrierprotein- → CO2 + 3-oxotetradecanoyl-acp + ACP | cytosol | 2.3.1.179, 2.3.1.41 | CP048627_1_572 or CP048627_1_575 or CP048627_1_578 | -
(3R)-3-Hydroxytetradecanoyl-[acyl-carrier-protein]:NADP+ oxidoreductase | NADP + HMA ⇌ H+ + NADPH + 3-oxotetradecanoyl-acp | cytosol | 2.3.1.85, 2.3.1.86 | CP048627_1_575 | -
acetyl-CoA:[acyl-carrier-protein] S-acetyltransferase | Acetyl-CoA + ACP ⇌ CoA + Acetyl-ACP | cytosol | 2.3.1.180 | CP048627_1_572 or CP048627_1_575 | -
Acyl-[acyl-carrier-protein]:malonyl-[acyl-carrier-protein] C-acyltransferase (decarboxylating) | H+ + Malonyl-acyl-carrierprotein- + Acetyl-ACP → CO2 + Acetoacetyl-ACP + ACP | cytosol | 2.3.1.179, 2.3.1.41 | CP048627_1_572 or CP048627_1_575 or CP048627_1_578 | -
(3R)-3-Hydroxybutanoyl-[acyl-carrier protein]:NADP+ oxidoreductase | NADP + (R)-3-Hydroxybutanoyl-[acyl-carrier protein] ⇌ H+ + NADPH + Acetoacetyl-ACP | cytosol | 2.3.1.85, 2.3.1.86 | CP048627_1_575 | -
Malonyl-CoA:[acyl-carrier-protein] S-malonyltransferase | Malonyl-CoA + ACP → CoA + Malonyl-acyl-carrierprotein- | cytosol | 2.3.1.39 | CP048627_1_574 or CP048627_1_575 | -
Octanoyl-[acyl-carrier protein]:malonyl-[acyl-carrier-protein] C-acyltransferase (decarboxylating) | H+ + Octanoyl-ACP + Malonyl-acyl-carrierprotein- → CO2 + 3-oxodecanoyl-acp + ACP | cytosol | 2.3.1.179, 2.3.1.41 | CP048627_1_572 or CP048627_1_575 or CP048627_1_578 | -
(3R)-3-Hydroxydecanoyl-[acyl-carrier-protein]:NADP+ oxidoreductase | H+ + NADPH + 3-oxodecanoyl-acp → NADP + (R)-3-Hydroxydecanoyl-[acyl-carrier protein] | cytosol | 2.3.1.85, 2.3.1.86 | CP048627_1_575 | -
(3R)-3-Hydroxybutanoyl-[acyl-carrier-protein] hydro-lyase | (R)-3-Hydroxydecanoyl-[acyl-carrier protein] ⇌ H2O + (2E)-Decenoyl-[acp] | cytosol | 2.3.1.85, 2.3.1.86 | CP048627_1_575 | -
Decanoyl-[acyl-carrier protein]:malonyl-CoA C-acyltransferase(decarboxylating, oxoacyl- and enoyl-reducing) | H+ + NADH + (2E)-Decenoyl-[acp] → NAD + Decanoyl-ACP | cytosol | 1.3.1.9 | CP048627_1_1223 or CP048627_1_1764 or CP048627_1_573 | -
Decanoyl-[acyl-carrier protein]:malonyl-[acyl-carrier-protein] C-acyltransferase (decarboxylating) | H+ + Decanoyl-ACP + Malonyl-acyl-carrierprotein- → CO2 + 3-oxododecanoyl-acp + ACP | cytosol | 2.3.1.179, 2.3.1.41 | CP048627_1_572 or CP048627_1_575 or CP048627_1_578 | -
(3R)-3-Hydroxydodecanoyl-[acyl-carrier-protein]:NADP+ oxidoreductase | NADP + D-3-Hydroxydodecanoyl-[acp] ⇌ H+ + NADPH + 3-oxododecanoyl-acp | cytosol | 2.3.1.85, 2.3.1.86 | CP048627_1_575 | -
Tetradecanoyl-[acyl-carrier protein]:malonyl-[acyl-carrier-protein] C-acyltransferase (decarboxylating) | H+ + Myristoyl-ACP + Malonyl-acyl-carrierprotein- → CO2 + 3-oxohexadecanoyl-acp + ACP | cytosol | 2.3.1.179, 2.3.1.41 | CP048627_1_572 or CP048627_1_575 or CP048627_1_578 | -
(3R)-3-Hydroxypalmitoyl-[acyl-carrier-protein]:NADP+ oxidoreductase | NADP + R-3-hydroxypalmitoyl-acyl-carrierprotein- ⇌ H+ + NADPH + 3-oxohexadecanoyl-acp | cytosol | 2.3.1.85, 2.3.1.86 | CP048627_1_575 | -
butyryl-[acyl-carrier protein]:malonyl-[acyl-carrier-protein] C-acyltransferase (decarboxylating) | H+ + Butyryl-ACP + Malonyl-acyl-carrierprotein- → CO2 + 3-Oxohexanoyl-[acp] + ACP | cytosol | 2.3.1.179, 2.3.1.41 | CP048627_1_572 or CP048627_1_575 or CP048627_1_578 | -
(3R)-3-Hydroxyhexanoyl-[acyl-carrier-protein]:NADP+ oxidoreductase | NADP + D-3-Hydroxyhexanoyl-[acp] ⇌ H+ + NADPH + 3-Oxohexanoyl-[acp] | cytosol | 2.3.1.85, 2.3.1.86 | CP048627_1_575 | -
hexanoyl-[acyl-carrier protein]:malonyl-[acyl-carrier-protein] C-acyltransferase (decarboxylating) | H+ + Hexanoyl-ACP + Malonyl-acyl-carrierprotein- → CO2 + 3-oxooctanoyl-acp + ACP | cytosol | 2.3.1.179, 2.3.1.41 | CP048627_1_572 or CP048627_1_575 or CP048627_1_578 | -
(3R)-3-Hydroxyoctanoyl-[acyl-carrier-protein]:NADP+ oxidoreductase | NADP + (R)-3-Hydroxyoctanoyl-[acyl-carrier protein] ⇌ H+ + NADPH + 3-oxooctanoyl-acp | cytosol | 2.3.1.85, 2.3.1.86 | CP048627_1_575 | -
3-oxoacyl-[acyl-carrier-protein] synthase (n-C12:1) | H+ + Malonyl-acyl-carrierprotein- + cis-dec-3-enoyl-[acyl-carrier protein] → CO2 + ACP + 3-oxo-cis-dodec-5-enoyl-[acyl-carrier protein] | cytosol | 2.3.1.179, 2.3.1.41 | CP048627_1_578 | -
3-oxoacyl-[acyl-carrier-protein] reductase (n-C12:1) | H+ + NADPH + 3-oxo-cis-dodec-5-enoyl-[acyl-carrier protein] ⇌ NADP + (R)-3-hydroxy-cis-dodec-5-enoyl-[acyl-carrier protein] | cytosol | 1.1.1.100 | - | -
3-hydroxyacyl-[acyl-carrier-protein] dehydratase (n-C12:1) | (R)-3-hydroxy-cis-dodec-5-enoyl-[acyl-carrier protein] → H2O + trans-3-cis-5-dodecenoyl-[acyl-carrier protein] | cytosol | 4.2.1.59 | - | -
enoyl-[acyl-carrier-protein] reductase (NADH) (n-C12:1) | H+ + NADH + trans-3-cis-5-dodecenoyl-[acyl-carrier protein] ⇌ NAD + cis-dodec-5-enoyl-[acyl-carrier protein] | cytosol | 1.3.1.9 | CP048627_1_1223 or CP048627_1_1764 or CP048627_1_573 | -
3-oxoacyl-[acyl-carrier-protein] synthase (n-C14:1) | H+ + Malonyl-acyl-carrierprotein- + cis-dodec-5-enoyl-[acyl-carrier protein] → CO2 + ACP + 3-oxo-cis-myristol-7-eoyl-[acyl-carrier protein] | cytosol | 2.3.1.179, 2.3.1.41 | CP048627_1_578 | -
3-oxoacyl-[acyl-carrier-protein] reductase (n-C14:1) | H+ + NADPH + 3-oxo-cis-myristol-7-eoyl-[acyl-carrier protein] ⇌ NADP + (R)-3-hydroxy-cis-myristol-7-eoyl-[acyl-carrier protein] | cytosol | 1.1.1.100 | - | -
3-hydroxyacyl-[acyl-carrier-protein] dehydratase (n-C14:1) | (R)-3-hydroxy-cis-myristol-7-eoyl-[acyl-carrier protein] → H2O + trans-3-cis-7-myristoleoyl-[acyl-carrier protein] | cytosol | 4.2.1.59 | - | -
enoyl-[acyl-carrier-protein] reductase (NADH) (n-C14:1) | H+ + NADH + trans-3-cis-7-myristoleoyl-[acyl-carrier protein] ⇌ NAD + Tetradecenoyl-ACP | cytosol | 1.3.1.9 | CP048627_1_1223 or CP048627_1_1764 or CP048627_1_573 | -
3-oxoacyl-[acyl-carrier-protein] synthase (n-C16:1) | H+ + Malonyl-acyl-carrierprotein- + Tetradecenoyl-ACP → CO2 + ACP + 3-oxo-cis-palm-9-eoyl-[acyl-carrier protein] | cytosol | 2.3.1.179, 2.3.1.41 | CP048627_1_578 | -
3-oxoacyl-[acyl-carrier-protein] reductase (n-C16:1) | H+ + NADPH + 3-oxo-cis-palm-9-eoyl-[acyl-carrier protein] ⇌ NADP + (R)-3-hydroxy-cis-palm-9-eoyl-[acyl-carrier protein] | cytosol | 1.1.1.100 | - | -
3-hydroxyacyl-[acyl-carrier-protein] dehydratase (n-C16:1) | (R)-3-hydroxy-cis-palm-9-eoyl-[acyl-carrier protein] → H2O + trans-3-cis-9-palmitoleoyl-[acyl-carrier protein] | cytosol | 4.2.1.59 | - | -
enoyl-[acyl-carrier-protein] reductase (NADH) (n-C16:1) | H+ + NADH + trans-3-cis-9-palmitoleoyl-[acyl-carrier protein] ⇌ NAD + Hexadecenoyl-ACP | cytosol | 1.3.1.9 | CP048627_1_1223 or CP048627_1_1764 or CP048627_1_573 | -
3-oxoacyl-[acyl-carrier-protein] synthase (n-C18:1) | H+ + Malonyl-acyl-carrierprotein- + Hexadecenoyl-ACP → CO2 + ACP + 3-oxo-cis-vacc-11-enoyl-[acyl-carrier protein] | cytosol | 2.3.1.179, 2.3.1.41 | CP048627_1_578 | -
3-oxoacyl-[acyl-carrier-protein] reductase (n-C18:1) | H+ + NADPH + 3-oxo-cis-vacc-11-enoyl-[acyl-carrier protein] ⇌ NADP + (R)-3-hydroxy-cis-vacc-11-enoyl-[acyl-carrier protein] | cytosol | 1.1.1.100 | - | -
3-hydroxyacyl-[acyl-carrier-protein] dehydratase (n-C18:1) | (R)-3-hydroxy-cis-vacc-11-enoyl-[acyl-carrier protein] → H2O + trans-3-cis-11-vacceoyl-[acyl-carrier protein] | cytosol | 4.2.1.59 | - | -
enoyl-[acyl-carrier-protein] reductase (NADH) (n-C18:1) | H+ + NADH + trans-3-cis-11-vacceoyl-[acyl-carrier protein] ⇌ NAD + Octadecenoyl-ACP | cytosol | 1.3.1.9 | CP048627_1_1223 or CP048627_1_1764 or CP048627_1_573 | -
3-oxoacyl-[acyl-carrier-protein] synthase (n-C18:0) | H+ + Malonyl-acyl-carrierprotein- + Palmitoyl-ACP → CO2 + ACP + 3-Oxooctadecanoyl-[acyl-carrier protein] | cytosol | 2.3.1.179, 2.3.1.41 | CP048627_1_578 | -
3-oxoacyl-[acyl-carrier-protein] reductase (n-C18:0) | H+ + NADPH + 3-Oxooctadecanoyl-[acyl-carrier protein] ⇌ NADP + R-3-Hydroxyoctadecanoyl-acyl-carrierprotein- | cytosol | 1.1.1.100 | - | -
3-hydroxyacyl-[acyl-carrier-protein] dehydratase (n-C18:0) | R-3-Hydroxyoctadecanoyl-acyl-carrierprotein- → H2O + trans-octadec-2-enoyl-[acyl-carrier protein] | cytosol | 4.2.1.59 | - | -
b-ketoacyl synthetase (Iso-C14:0) | 12 H+ + 8 NADPH + 4 Malonyl-acyl-carrierprotein- + Iso-C6:0 ACP → 4 H2O + 4 CO2 + 8 NADP + 4 ACP + Iso-C14:0 ACP | cytosol | 2.3.1.179, 2.3.1.41 | CP048627_1_578 | -
b-ketoacyl synthetase (Iso-C15:0) | 12 H+ + 8 NADPH + 4 Malonyl-acyl-carrierprotein- + Iso-C7:0 ACP → 4 H2O + 4 CO2 + 8 NADP + 4 ACP + iso-C15:0 ACP | cytosol | 2.3.1.179, 2.3.1.41 | CP048627_1_578 | -
b-ketoacyl synthetase (C15:0) | 15 H+ + 10 NADPH + 5 Malonyl-acyl-carrierprotein- + Fatty Acid (n-C5:0 ACP) → 5 H2O + 5 CO2 + 10 NADP + 5 ACP + pentadecanoyl-ACP (n-C15:0ACP) | cytosol | 2.3.1.179, 2.3.1.41 | CP048627_1_578 | -
b-ketoacyl synthetase (Iso-C16:0) | 15 H+ + 10 NADPH + 5 Malonyl-acyl-carrierprotein- + Iso-C6:0 ACP → 5 H2O + 5 CO2 + 10 NADP + 5 ACP + Iso-C16:0 ACP | cytosol | 2.3.1.179, 2.3.1.41 | CP048627_1_578 | -
b-ketoacyl synthetase (C17:0) | 18 H+ + 12 NADPH + 6 Malonyl-acyl-carrierprotein- + Fatty Acid (n-C5:0 ACP) → 6 H2O + 6 CO2 + 12 NADP + 6 ACP + heptadecanoyl-ACP (n-C17:0ACP) | cytosol | 2.3.1.179, 2.3.1.41 | CP048627_1_578 | -
(3R)-3-Hydroxybutanoyl-[acyl-carrier-protein] hydro-lyase | (R)-3-Hydroxybutanoyl-[acyl-carrier protein] → H2O + But-2-enoyl-[acyl-carrier protein] | cytosol | 4.2.1.59 | - | -
Butyryl-[acyl-carrier protein]:malonyl-CoA C-acyltransferase(decarboxylating, oxoacyl- and enoyl-reducing) | H+ + NADH + But-2-enoyl-[acyl-carrier protein] → NAD + Butyryl-ACP | cytosol | 1.3.1.9 | CP048627_1_1223 or CP048627_1_1764 or CP048627_1_573 | -
3-hydroxyacyl-[acyl-carrier-protein] dehydratase (n-C4:0) | (R)-3-Hydroxyacyl-[acyl-carrier protein] ⇌ H2O + But-2-enoyl-[acyl-carrier protein] | cytosol | 4.2.1.59 | - | -
(3R)-3-Hydroxybutanoyl-[acyl-carrier-protein] hydro-lyase | D-3-Hydroxyhexanoyl-[acp] ⇌ H2O + (2E)-Hexenoyl-[acp] | cytosol | 2.3.1.85, 2.3.1.86 | CP048627_1_575 | -
Hexanoyl-[acyl-carrier protein]:malonyl-CoA C-acyltransferase(decarboxylating, oxoacyl- and enoyl-reducing) | H+ + NADH + (2E)-Hexenoyl-[acp] → NAD + Hexanoyl-ACP | cytosol | 1.3.1.9 | CP048627_1_1223 or CP048627_1_1764 or CP048627_1_573 | -
(3R)-3-Hydroxypalmitoyl-[acyl-carrier-protein] hydro-lyase | R-3-hydroxypalmitoyl-acyl-carrierprotein- ⇌ H2O + (2E)-Hexadecenoyl-[acp] | cytosol | 2.3.1.85, 2.3.1.86 | CP048627_1_575 | -
Hexadecanoyl-[acyl-carrier protein]:malonyl-CoA C-acyltransferase(decarboxylating, oxoacyl- and enoyl-reducing) | H+ + NADH + (2E)-Hexadecenoyl-[acp] → NAD + hexadecanoyl-acp | cytosol | 1.3.1.9 | CP048627_1_1223 or CP048627_1_1764 or CP048627_1_573 | -
trans hexadecenoyl-[acp] reductase | H+ + NADH + (2E)-Hexadecenoyl-[acp] → NAD + Palmitoyl-ACP | cytosol | 1.3.1.9 | CP048627_1_1223 or CP048627_1_1764 or CP048627_1_573 | -
(3R)-3-Hydroxybutanoyl-[acyl-carrier-protein] hydro-lyase | (R)-3-Hydroxyoctanoyl-[acyl-carrier protein] → H2O + (2E)-Octenoyl-[acp] | cytosol | 2.3.1.85, 2.3.1.86 | CP048627_1_575 | -
Octanoyl-[acyl-carrier protein]:malonyl-CoA C-acyltransferase(decarboxylating, oxoacyl- and enoyl-reducing) | H+ + NADH + (2E)-Octenoyl-[acp] → NAD + Octanoyl-ACP | cytosol | 1.3.1.9 | CP048627_1_1223 or CP048627_1_1764 or CP048627_1_573 | -
(3R)-3-Hydroxypalmitoyl-[acyl-carrier-protein] hydro-lyase | HMA ⇌ H2O + (2E)-Tetradecenoyl-[acp] | cytosol | 2.3.1.85, 2.3.1.86 | CP048627_1_575 | -
Tetradecanoyl-[acyl-carrier protein]:malonyl-CoA C-acyltransferase(decarboxylating, oxoacyl- and enoyl-reducing) | H+ + NADH + (2E)-Tetradecenoyl-[acp] → NAD + Myristoyl-ACP | cytosol | 1.3.1.9 | CP048627_1_1223 or CP048627_1_1764 or CP048627_1_573 | -
4-methyl-3-oxo-hexanoyl-ACP:NADP+ oxidoreductase | H+ + NADPH + 4-methyl-3-oxo-hexanoyl-ACP ⇌ NADP + 4-methyl-3-hydroxy-hexanoyl-ACP | cytosol | 1.1.1.100 | - | -
6-methyl-3-oxo-octanoyl-ACP:NADP+ oxidoreductase | H+ + NADPH + 6-methyl-3-oxo-octanoyl-ACP ⇌ NADP + 6-methyl-3-hydroxy-octanoyl-ACP | cytosol | 1.1.1.100 | - | -
8-methyl-3-oxo-decanoyl-ACP:NADP+ oxidoreductase | H+ + NADPH + 8-methyl-3-oxo-decanoyl-ACP ⇌ NADP + 8-methyl-3-hydroxy-decanoyl-ACP | cytosol | 1.1.1.100 | - | -
10-methyl-3-oxo-dodecanoyl-ACP:NADP+ oxidoreductase | H+ + NADPH + 10-methyl-3-oxo-dodecanoyl-ACP ⇌ NADP + 10-methyl-3-hydroxy-dodecanoyl-ACP | cytosol | 1.1.1.100 | - | -
12-methyl-3-oxo-tetra-decanoyl-ACP:NADP+ oxidoreductase | H+ + NADPH + 12-methyl-3-oxo-tetra-decanoyl-ACP ⇌ NADP + 12-methyl-3-hydroxy-tetra-decanoyl-ACP | cytosol | 1.1.1.100 | - | -
14-methyl-3-oxo-hexa-decanoyl-ACP:NADP+ oxidoreductase | H+ + NADPH + 14-methyl-3-oxo-hexa-decanoyl-ACP ⇌ NADP + 14-methyl-3-hydroxy-hexa-decanoyl-ACP | cytosol | 1.1.1.100 | - | -
5-methyl-3-oxo-hexanoyl-ACP:NADP+ oxidoreductase | H+ + NADPH + 5-methyl-3-oxo-hexanoyl-ACP ⇌ NADP + 5-methyl-3-hydroxy-hexanoyl-ACP | cytosol | 1.1.1.100 | - | -
7-methyl-3-oxo-octanoyl-ACP:NADP+ oxidoreductase | H+ + NADPH + 7-methyl-3-oxo-octanoyl-ACP ⇌ NADP + 7-methyl-3-hydroxy-octanoyl-ACP | cytosol | 1.1.1.100 | - | -
9-methyl-3-oxo-decanoyl-ACP:NADP+ oxidoreductase | H+ + NADPH + 9-methyl-3-oxo-decanoyl-ACP ⇌ NADP + 9-methyl-3-hydroxy-decanoyl-ACP | cytosol | 1.1.1.100 | - | -
11-methyl-3-oxo-dodecanoyl-ACP:NADP+ oxidoreductase | H+ + NADPH + 11-methyl-3-oxo-dodecanoyl-ACP ⇌ NADP + 11-methyl-3-hydroxy-dodecanoyl-ACP | cytosol | 1.1.1.100 | - | -
13-methyl-3-oxo-tetra-decanoyl-ACP:NADP+ oxidoreductase | H+ + NADPH + 13-methyl-3-oxo-tetra-decanoyl-ACP ⇌ NADP + 13-methyl-3-hydroxy-tetra-decanoyl-ACP | cytosol | 1.1.1.100 | - | -
15-methyl-3-oxo-hexa-decanoyl-ACP:NADP+ oxidoreductase | H+ + NADPH + 15-methyl-3-oxo-hexa-decanoyl-ACP ⇌ NADP + 15-methyl-3-hydroxy-hexa-decanoyl-ACP | cytosol | 1.1.1.100 | - | -
4-methyl-3-oxo-pentanoyl-ACP:NADP+ oxidoreductase | H+ + NADPH + 4-methyl-3-oxo-pentanoyl-ACP ⇌ NADP + 4-methyl-3-hydroxy-pentanoyl-ACP | cytosol | 1.1.1.100 | - | -
6-methyl-3-oxo-heptanoyl-ACP:NADP+ oxidoreductase | H+ + NADPH + 6-methyl-3-oxo-heptanoyl-ACP ⇌ NADP + 6-methyl-3-hydroxy-heptanoyl-ACP | cytosol | 1.1.1.100 | - | -
8-methyl-3-oxo-nonanoyl-ACP:NADP+ oxidoreductase | H+ + NADPH + 8-methyl-3-oxo-nonanoyl-ACP ⇌ NADP + 8-methyl-3-hydroxy-nonanoyl-ACP | cytosol | 1.1.1.100 | - | -
10-methyl-3-oxo-undecanoyl-ACP:NADP+ oxidoreductase | H+ + NADPH + 10-methyl-3-oxo-undecanoyl-ACP ⇌ NADP + 10-methyl-3-hydroxy-undecanoyl-ACP | cytosol | 1.1.1.100 | - | -
12-methyl-3-oxo-tridecanoyl-ACP:NADP+ oxidoreductase | H+ + NADPH + 12-methyl-3-oxo-tridecanoyl-ACP ⇌ NADP + 12-methyl-3-hydroxy-tridecanoyl-ACP | cytosol | 1.1.1.100 | - | -
14-methyl-3-oxo-pentadecanoyl-ACP:NADP+ oxidoreductase | H+ + NADPH + 14-methyl-3-oxo-pentadecanoyl-ACP ⇌ NADP + 14-methyl-3-hydroxy-pentadecanoyl-ACP | cytosol | 1.1.1.100 | - | -
3-Hydroxyoctodecanoyl-ACP:NADP+ oxidoreductase | H+ + NADPH + 3-Oxooctodecanoyl-ACP ⇌ NADP + 3-Hydroxyoctodecanoyl-ACP | cytosol | 1.1.1.100 | - | -
acyl-[acyl-carrier-protein]:NAD+ oxidoreductase | H+ + NADH + trans-2,3-Dehydroacyl-[acyl-carrier protein] → NAD + Acyl-[acyl-carrier protein] | cytosol | 1.3.1.9 | CP048627_1_1223 or CP048627_1_1764 or CP048627_1_573 | -
S-Adenosyl-L-methionine:unsaturated-phospholipid methyltransferase (cyclizing) | S-Adenosyl-L-methionine + Phospholipid olefinic fatty acid → H+ + S-Adenosyl-homocysteine + Phospholipid cyclopropane fatty acid | cytosol | 2.1.1.79 | CP048627_1_406 | -
(3R)-3-Hydroxypalmitoyl-[acyl-carrier protein] hydro-lyase | R-3-hydroxypalmitoyl-acyl-carrierprotein- ⇌ H2O + 2-Hexadecenoyl-[acyl-carrier protein] | cytosol | 4.2.1.59 | - | -
rxn07579 | H+ + NADH + (2E)-Octadecenoyl-[acp] → NAD + Stearoyl-[acyl-carrier protein] | cytosol | 1.3.1.9 | CP048627_1_1223 or CP048627_1_1764 or CP048627_1_573 | -
cyclopropane fatty acid synthase (Phosphatidylethanolamine, n-C16:0) | 2 S-Adenosyl-L-methionine + phosphatidylethanolamine dihexadec-9enoyl → 3 H+ + 2 S-Adenosyl-homocysteine + cyclopropane phosphatidylethanolamine dihexadec-9,10-cyclo-anoyl | cytosol | 2.1.1.79 | CP048627_1_406 | -
cyclopropane fatty acid synthase (Phosphatidylglycerol, n-C16:0) | 2 S-Adenosyl-L-methionine + Phosphatidylglycerol dihexadec-9-enoyl → 2 H+ + 2 S-Adenosyl-homocysteine + cyclopropane phosphatidylglycerol dihexadec-9,10-cyclo-anoyl | cytosol | 2.1.1.79 | CP048627_1_406 | -
cyclopropane fatty acid synthase (Phosphatidylethanolamine, n-C18:0) | 2 S-Adenosyl-L-methionine + phosphatidylethanolamine dioctadec-11-enoyl → 3 H+ + 2 S-Adenosyl-homocysteine + cyclopropane phosphatidylethanolamine dioctadec-11,12-cyclo-anoyl | cytosol | 2.1.1.79 | CP048627_1_406 | -
cyclopropane fatty acid synthase (Phosphatidylglycerol, n-C18:0) | 2 S-Adenosyl-L-methionine + Phosphatidylglycerol dioctadec-11-enoyl → 2 H+ + 2 S-Adenosyl-homocysteine + cyclopropane phosphatidylglycerol dioctadec-11,12-cyclo-anoyl | cytosol | 2.1.1.79 | CP048627_1_406 | -
butanoyl-CoA:carbon-dioxide ligase (ADP-forming) | 4 H+ + ATP + H2CO3 + Butyryl-CoA → Phosphate + ADP + Ethylmalonyl-CoA | cytosol | 6.4.1.3 | CP048627_1_1930 | -

Genes: CP048627_1_1930, CP048627_1_1223, CP048627_1_1764, CP048627_1_573, CP048627_1_575, CP048627_1_572, CP048627_1_578, CP048627_1_574, CP048627_1_406